A KEGG organism pathway
Organism: Mycobacterium lentiflavum (Prokaryotes > Bacteria > Actinomycetota > Mycobacterium) (part 2 of 2)
Derived from the reference map by orthology, which does not show that the pathway is active here.

## Reaction sequence 14
Step 4: (1R,6R)-6-Hydroxy-2-succinylcyclohexa-2,4-diene-1-carboxylate => 2-Succinylbenzoate. 2-Succinylbenzoate + H2O <=> (1R,6R)-6-Hydroxy-2-succinylcyclohexa-2,4-diene-1-carboxylate (R04031, EC 4.2.1.113). Catalysed by o-succinylbenzoate synthase: MJO58_04185.
Step 5: 2-Succinylbenzoate => 2-Succinylbenzoyl-CoA. ATP + 2-Succinylbenzoate + CoA <=> AMP + Diphosphate + 2-Succinylbenzoyl-CoA (R04030, EC 6.2.1.26). Catalysed by o-succinylbenzoate---CoA ligase: menE (MJO58_04120).
Step 6: 2-Succinylbenzoyl-CoA => 1,4-Dihydroxy-2-naphthoyl-CoA. 2-Succinylbenzoyl-CoA <=> 1,4-Dihydroxy-2-naphthoyl-CoA + H2O (R07263, EC 4.1.3.36). Catalysed by naphthoate synthase: MJO58_04155.
Step 7: 1,4-Dihydroxy-2-naphthoyl-CoA => 1,4-Dihydroxy-2-naphthoate. 1,4-Dihydroxy-2-naphthoyl-CoA + H2O <=> 1,4-Dihydroxy-2-naphthoate + CoA (R07262, EC 3.1.2.28). Catalysed by 1,4-dihydroxy-2-naphthoyl-CoA hydrolase: MJO58_13810.
Step 8: 1,4-Dihydroxy-2-naphthoate + all-trans-Polyprenyl diphosphate => Demethylmenaquinol. all-trans-Polyprenyl diphosphate + 1,4-Dihydroxy-2-naphthoate <=> Demethylmenaquinol + Diphosphate + CO2 (R10757, EC 2.5.1.74). Catalysed by 1,4-dihydroxy-2-naphthoate polyprenyltransferase: MJO58_04050.
Step 9: Demethylmenaquinol => Menaquinol. Demethylmenaquinol + S-Adenosyl-L-methionine <=> Menaquinol + S-Adenosyl-L-homocysteine (R09736, EC 2.1.1.163). Catalysed by demethylmenaquinone methyltransferase / 2-methoxy-6-polyprenyl-1,4-benzoquinol methylase: MJO58_04210.

## Reaction sequence 15 (genes listed for only part of it)
Step 1: GTP => 2,5-Diamino-6-(5-phospho-D-ribosylamino)pyrimidin-4(3H)-one. Reaction R00425 (MJO58_11160, MJO58_14410), as in step 1 of reaction sequence 13.
Step 2: 2,5-Diamino-6-(5-phospho-D-ribosylamino)pyrimidin-4(3H)-one => Dihydroneopterin phosphate. Reaction R11072. No gene is listed for this step.
Step 3: Dihydroneopterin phosphate => 7,8-Dihydroneopterin. Reaction R04621. No gene is listed for this step.
Step 4: 7,8-Dihydroneopterin => 6-(Hydroxymethyl)-7,8-dihydropterin. 7,8-Dihydroneopterin <=> Glycolaldehyde + 6-(Hydroxymethyl)-7,8-dihydropterin (R03504, EC 4.1.2.25). Catalysed by 7,8-dihydroneopterin aldolase/epimerase/oxygenase: folB (MJO58_25340).
Step 5: 6-(Hydroxymethyl)-7,8-dihydropterin => 6-Hydroxymethyl-7,8-dihydropterin diphosphate. ATP + 6-(Hydroxymethyl)-7,8-dihydropterin <=> AMP + 6-Hydroxymethyl-7,8-dihydropterin diphosphate (R03503, EC 2.7.6.3). Catalysed by 2-amino-4-hydroxy-6-hydroxymethyldihydropteridine diphosphokinase: folK (MJO58_25335).
Step 6: From the product of step 4: 6-(Hydroxymethyl)-7,8-dihydropterin => Dihydropteroate. 6-(Hydroxymethyl)-7,8-dihydropterin + 4-Aminobenzoate <=> Dihydropteroate + H2O (R03066, EC 2.5.1.15). Catalysed by dihydropteroate synthase: folP (MJO58_25345).
Step 7: From the product of step 5: 6-Hydroxymethyl-7,8-dihydropterin diphosphate => Dihydropteroate. 6-Hydroxymethyl-7,8-dihydropterin diphosphate + 4-Aminobenzoate <=> Diphosphate + Dihydropteroate (R03067, EC 2.5.1.15). Catalysed by dihydropteroate synthase: folP.
Step 8: Dihydropteroate => Dihydrofolate. ATP + Dihydropteroate + L-Glutamate <=> ADP + Orthophosphate + Dihydrofolate (R02237, EC 6.3.2.12, 6.3.2.17). Catalysed by dihydrofolate synthase / folylpolyglutamate synthase: MJO58_19025.
Step 9: Dihydrofolate <=> Tetrahydrofolate. Tetrahydrofolate + NAD+ <=> Dihydrofolate + NADH + H+ (R00936, EC 1.5.1.3). Catalysed by dihydrofolate reductase: MJO58_09625. Alternatively: Tetrahydrofolate + NADP+ <=> Dihydrofolate + NADPH + H+ (R00939, EC 1.5.1.3). Catalysed by dihydrofolate reductase: MJO58_09625.

## Reaction sequence 16
Step 1: L-Glutamine => Carbamoyl phosphate. 2 ATP + L-Glutamine + HCO3- + H2O <=> 2 ADP + Orthophosphate + L-Glutamate + Carbamoyl phosphate (R00575, EC 6.3.5.5). Catalysed by carbamoyl-phosphate synthase large subunit: carB (MJO58_11040); carbamoyl-phosphate synthase small subunit: carA (MJO58_11035).
Step 2: Carbamoyl phosphate => N-Carbamoyl-L-aspartate. Carbamoyl phosphate + L-Aspartate <=> Orthophosphate + N-Carbamoyl-L-aspartate (R01397, EC 2.1.3.2). Catalysed by aspartate carbamoyltransferase catalytic subunit: MJO58_11020.
Step 3: N-Carbamoyl-L-aspartate => (S)-Dihydroorotate. (S)-Dihydroorotate + H2O <=> N-Carbamoyl-L-aspartate (R01993, EC 3.5.2.3). Catalysed by dihydroorotase: MJO58_11025.
Step 4: (S)-Dihydroorotate => Orotate. (S)-Dihydroorotate + Quinone <=> Orotate + Hydroquinone (R01868, EC 1.3.5.2). Catalysed by dihydroorotate dehydrogenase: MJO58_16130.
Step 5: Orotate + 5-Phospho-alpha-D-ribose 1-diphosphate => Orotidine 5'-phosphate. Orotidine 5'-phosphate + Diphosphate <=> Orotate + 5-Phospho-alpha-D-ribose 1-diphosphate (R01870, EC 2.4.2.10). Catalysed by orotate phosphoribosyltransferase: pyrE (MJO58_03030).
Step 6: Orotidine 5'-phosphate => UMP. Orotidine 5'-phosphate <=> UMP + CO2 (R00965, EC 4.1.1.23). Catalysed by orotidine-5'-phosphate decarboxylase: pyrF (MJO58_11045).

## Reaction sequence 17 (genes listed for only part of it)
Step 1: Sulfur-carrier protein => Adenylyl-[sulfur-carrier protein]. Reaction R07459. No gene is listed for this step.
Step 2: Adenylyl-[sulfur-carrier protein] => Thiocarboxy-[sulfur-carrier protein]. Reaction R07461. No gene is listed for this step.
Step 3: New starting compound: Glycine => Iminoglycine. Glycine + Oxygen <=> Iminoglycine + Hydrogen peroxide (R07463, EC 1.4.3.19). Catalysed by glycine oxidase: thiO (MJO58_03300).
Step 4: 1-Deoxy-D-xylulose 5-phosphate + Iminoglycine + Thiocarboxy-[sulfur-carrier protein] => 2-[(2R,5Z)-2-Carboxy-4-methylthiazol-5(2H)-ylidene]ethyl phosphate. 1-Deoxy-D-xylulose 5-phosphate + Iminoglycine + Thiocarboxy-[sulfur-carrier protein] <=> 2-[(2R,5Z)-2-Carboxy-4-methylthiazol-5(2H)-ylidene]ethyl phosphate + Sulfur-carrier protein + 2 H2O (R10247, EC 2.8.1.10). Catalysed by thiazole synthase: MJO58_03310.
Step 5: 2-[(2R,5Z)-2-Carboxy-4-methylthiazol-5(2H)-ylidene]ethyl phosphate => 2-(2-Carboxy-4-methylthiazol-5-yl)ethyl phosphate. Reaction R09977. No gene is listed for this step.
Step 6: New starting compound: Aminoimidazole ribotide => 4-Amino-2-methyl-5-(phosphooxymethyl)pyrimidine. Aminoimidazole ribotide + S-Adenosyl-L-methionine <=> 4-Amino-2-methyl-5-(phosphooxymethyl)pyrimidine + 5'-Deoxyadenosine + L-Methionine + Formate + CO (R03472, EC 4.1.99.17). Catalysed by phosphomethylpyrimidine synthase: thiC (MJO58_03395).
Step 7: 4-Amino-2-methyl-5-(phosphooxymethyl)pyrimidine => 4-Amino-5-hydroxymethyl-2-methylpyrimidine diphosphate. ATP + 4-Amino-2-methyl-5-(phosphooxymethyl)pyrimidine <=> ADP + 4-Amino-5-hydroxymethyl-2-methylpyrimidine diphosphate (R04509, EC 2.7.4.7). Catalysed by hydroxymethylpyrimidine/phosphomethylpyrimidine kinase: thiD (MJO58_03390).
Step 8: 4-Amino-5-hydroxymethyl-2-methylpyrimidine diphosphate + 2-(2-Carboxy-4-methylthiazol-5-yl)ethyl phosphate => Thiamin monophosphate. 4-Amino-5-hydroxymethyl-2-methylpyrimidine diphosphate + 2-(2-Carboxy-4-methylthiazol-5-yl)ethyl phosphate <=> Thiamin monophosphate + Diphosphate + CO2 (R10712, EC 2.5.1.3). Catalysed by thiamine-phosphate pyrophosphorylase: thiE (MJO58_03295).
Step 9: Thiamin monophosphate => Thiamin diphosphate. ATP + Thiamin monophosphate <=> ADP + Thiamin diphosphate (R00617, EC 2.7.4.16). Catalysed by thiamine-monophosphate kinase: MJO58_08635.

## Reaction sequence 18 (genes listed for only part of it)
Step 1: GTP => (8S)-3',8-Cyclo-7,8-dihydroguanosine 5'-triphosphate. GTP + S-Adenosyl-L-methionine + Reduced acceptor <=> (8S)-3',8-Cyclo-7,8-dihydroguanosine 5'-triphosphate + 5'-Deoxyadenosine + L-Methionine + Acceptor (R09394, EC 4.1.99.22). Catalysed by GTP 3',8-cyclase: moaA (MJO58_23250).
Step 2: (8S)-3',8-Cyclo-7,8-dihydroguanosine 5'-triphosphate => Precursor Z. (8S)-3',8-Cyclo-7,8-dihydroguanosine 5'-triphosphate + H2O <=> Precursor Z + Diphosphate (R11372, EC 4.6.1.17). Catalysed by cyclic pyranopterin monophosphate synthase: moaC (MJO58_23275).
Step 3: Precursor Z => Molybdopterin. Precursor Z + 2 Thiocarboxy-[sulfur-carrier protein] <=> Molybdopterin + 2 Sulfur-carrier protein (R09395, EC 2.8.1.12). Catalysed by molybdopterin synthase catalytic subunit: MJO58_23265.
Step 4: Molybdopterin => Adenylated molybdopterin. Reaction R09726. No gene is listed for this step.
Step 5: Adenylated molybdopterin => Molybdoenzyme molybdenum cofactor. Adenylated molybdopterin + Molybdate <=> Molybdoenzyme molybdenum cofactor + AMP + H2O (R09735, EC 2.10.1.1). Catalysed by molybdopterin molybdotransferase: MJO58_03510, MJO58_22665.

## Reaction sequence 19 (genes listed for only part of it)
Step 1: Tetrahydrofolate => 5,10-Methylenetetrahydrofolate. 5,10-Methylenetetrahydrofolate + Glycine + H2O <=> Tetrahydrofolate + L-Serine (R00945, EC 2.1.2.1). Catalysed by glycine hydroxymethyltransferase: MJO58_21495.
Step 2: 5,10-Methylenetetrahydrofolate <=> 5,10-Methenyltetrahydrofolate. 5,10-Methylenetetrahydrofolate + NADP+ <=> 5,10-Methenyltetrahydrofolate + NADPH (R01220, EC 1.5.1.5). Catalysed by methylenetetrahydrofolate dehydrogenase (NADP+) / methenyltetrahydrofolate cyclohydrolase: MJO58_05685.
Step 3: 5,10-Methenyltetrahydrofolate <=> 10-Formyltetrahydrofolate. 5,10-Methenyltetrahydrofolate + H2O <=> 10-Formyltetrahydrofolate + H+ (R01655, EC 3.5.4.9). Catalysed by methylenetetrahydrofolate dehydrogenase (NADP+) / methenyltetrahydrofolate cyclohydrolase: MJO58_05685.
Step 4: 10-Formyltetrahydrofolate => Tetrahydrofolate. Reaction R00943. No gene is listed for this step.

## Further reactions
  Cobalt-sirohydrochlorin => Cobalt-factor III. Cobalt-sirohydrochlorin + S-Adenosyl-L-methionine <=> Cobalt-factor III + S-Adenosyl-L-homocysteine (R05808, EC 2.1.1.151). Catalysed by precorrin-2 C20-methyltransferase / precorrin-3B C17-methyltransferase: MJO58_15785.
  Cobalt-precorrin 4 => Cobalt-precorrin 5A. Cobalt-precorrin 4 + S-Adenosyl-L-methionine <=> Cobalt-precorrin 5A + S-Adenosyl-L-homocysteine (R05810, EC 2.1.1.271). Catalysed by precorrin-4/cobalt-precorrin-4 C11-methyltransferase: cobM.
  Cobalt-precorrin 6 => Cobalt-dihydro-precorrin 6. Cobalt-precorrin 6 + NADH + H+ <=> Cobalt-dihydro-precorrin 6 + NAD+ (R05812, EC 1.3.1.106). Catalysed by precorrin-6A/cobalt-precorrin-6A reductase: MJO58_15805.
  Cobalt-dihydro-precorrin 6 => Cobalt-precorrin 7. Cobalt-dihydro-precorrin 6 + S-Adenosyl-L-methionine <=> Cobalt-precorrin 7 + S-Adenosyl-L-homocysteine + CO2 (R07774, EC 2.1.1.196). Catalysed by precorrin-6B C5,15-methyltransferase / cobalt-precorrin-6B C5,C15-methyltransferase: cbiE.
  Cobalt-precorrin 7 => Cobalt-precorrin 8. Cobalt-precorrin 7 + S-Adenosyl-L-methionine <=> Cobalt-precorrin 8 + S-Adenosyl-L-homocysteine (R07775, EC 2.1.1.289). Catalysed by precorrin-6B C5,15-methyltransferase / cobalt-precorrin-6B C5,C15-methyltransferase: cbiE.
  Cobalt-precorrin 8 <=> Cobyrinate (R05814, EC 5.4.99.60). Catalysed by precorrin-8X/cobalt-precorrin-8 methylmutase: MJO58_15780.
  Cobyrinate => Cob(II)yrinate a,c diamide. Cobyrinate + 2 L-Glutamine + 2 ATP + 2 H2O <=> Cob(II)yrinate a,c diamide + 2 L-Glutamate + 2 ADP + 2 Orthophosphate (R05815, EC 6.3.5.11). Catalysed by cobyrinic acid a,c-diamide synthase: MJO58_09335.
  3-Ketoglutaryl-[acp] methyl ester => 3-Hydroxyglutaryl-[acp] methyl ester. 3-Ketoglutaryl-[acp] methyl ester + NADPH + H+ <=> 3-Hydroxyglutaryl-[acp] methyl ester + NADP+ (R10116, EC 1.1.1.100). Catalysed by 3-oxoacyl-[acyl-carrier protein] reductase: MJO58_01010, MJO58_02350, MJO58_04085, MJO58_06475, MJO58_15755, fabG (MJO58_19900), MJO58_20305, MJO58_25025.
  3-Ketopimeloyl-[acp] methyl ester => 3-Hydroxypimeloyl-[acp] methyl ester. 3-Ketopimeloyl-[acp] methyl ester + NADPH + H+ <=> 3-Hydroxypimeloyl-[acp] methyl ester + NADP+ (R10120, EC 1.1.1.100). Catalysed by 3-oxoacyl-[acyl-carrier protein] reductase: MJO58_01010, MJO58_02350, MJO58_04085, MJO58_06475, MJO58_15755, fabG, MJO58_20305, MJO58_25025.
  2-Methoxy-6-all-trans-polyprenyl-1,4-benzoquinol => 5-Methoxy-2-methyl-3-(all-trans-polyprenyl)benzene-1,4-diol. S-Adenosyl-L-methionine + 2-Methoxy-6-all-trans-polyprenyl-1,4-benzoquinol <=> S-Adenosyl-L-homocysteine + 5-Methoxy-2-methyl-3-(all-trans-polyprenyl)benzene-1,4-diol (R09737, EC 2.1.1.201). Catalysed by demethylmenaquinone methyltransferase / 2-methoxy-6-polyprenyl-1,4-benzoquinol methylase: MJO58_04210.
  D-Fructose 6-phosphate => D-Mannose 6-phosphate. D-Mannose 6-phosphate <=> D-Fructose 6-phosphate (R00772, EC 5.3.1.8). Catalysed by mannose-6-phosphate isomerase: manA (MJO58_06250).
  D-Mannose 1-phosphate => GDP-mannose. GTP + D-Mannose 1-phosphate <=> Diphosphate + GDP-mannose (R00885, EC 2.7.7.13). Catalysed by mannose-1-phosphate guanylyltransferase: MJO58_06200.
  D-Glucose 1-phosphate => UDP-glucose. UTP + D-Glucose 1-phosphate <=> Diphosphate + UDP-glucose (R00289, EC 2.7.7.9). Catalysed by UTP--glucose-1-phosphate uridylyltransferase: MJO58_22670.
  UDP-glucose => UDP-glucuronate. UDP-glucose + H2O + 2 NAD+ <=> UDP-glucuronate + 2 NADH + 2 H+ (R00286, EC 1.1.1.22). Catalysed by UDPglucose 6-dehydrogenase: MJO58_02855.
  2-Oxo-3-hydroxy-4-phosphobutanoate <=> O-Phospho-4-hydroxy-L-threonine. O-Phospho-4-hydroxy-L-threonine + 2-Oxoglutarate <=> 2-Oxo-3-hydroxy-4-phosphobutanoate + L-Glutamate (R05085, EC 2.6.1.52). Catalysed by phosphoserine aminotransferase: serC (MJO58_23185).
  Pyridoxine phosphate => Pyridoxal phosphate. Pyridoxine phosphate + Oxygen <=> Hydrogen peroxide + Pyridoxal phosphate (R00278, EC 1.4.3.5). Catalysed by pyridoxamine 5'-phosphate oxidase: pdxH (MJO58_23160).
  (2S)-2-Phospholactate => (2S)-Lactyl-2-diphospho-5'-guanosine. (2S)-2-Phospholactate + GTP <=> (2S)-Lactyl-2-diphospho-5'-guanosine + Diphosphate (R09397, EC 2.7.7.68). Catalysed by 2-phospho-L-lactate/phosphoenolpyruvate guanylyltransferase: cofC (MJO58_08615).
  (2S)-Lactyl-2-diphospho-5'-guanosine + 7,8-Didemethyl-8-hydroxy-5-deazariboflavin => Coenzyme F420-0. 7,8-Didemethyl-8-hydroxy-5-deazariboflavin + (2S)-Lactyl-2-diphospho-5'-guanosine <=> Coenzyme F420-0 + GMP (R09398, EC 2.7.8.28). Catalysed by LPPG:FO 2-phospho-L-lactate transferase: cofD (MJO58_06220).
  3-Aminopropanal => beta-Alanine. 3-Aminopropanal + NAD+ + H2O <=> beta-Alanine + NADH + H+ (R00904, EC 1.2.1.3). Catalysed by aldehyde dehydrogenase (NAD+): MJO58_00520, MJO58_01385, MJO58_01665, MJO58_02235, MJO58_19480, MJO58_20870, MJO58_21190, MJO58_24470.
  8-Amino-7-(carboxyamino)nonanoate => Dethiobiotin. 8-Amino-7-(carboxyamino)nonanoate + ATP <=> Dethiobiotin + ADP + Orthophosphate (R12934, EC 6.3.3.3). Catalysed by dethiobiotin synthetase: bioD.
  L-Glutamate => gamma-L-Glutamyl-L-cysteine. ATP + L-Glutamate + L-Cysteine <=> ADP + Orthophosphate + gamma-L-Glutamyl-L-cysteine (R00894, EC 6.3.2.2). Catalysed by glutamate---cysteine ligase: egtA (MJO58_25955).
  D-Ribose 5-phosphate + D-Glyceraldehyde 3-phosphate + L-Glutamine => Pyridoxal phosphate. D-Ribose 5-phosphate + D-Glyceraldehyde 3-phosphate + L-Glutamine <=> Pyridoxal phosphate + L-Glutamate + 3 H2O + Orthophosphate (R10089, EC 4.3.3.6). Catalysed by pyridoxal 5'-phosphate synthase pdxS subunit: pdxS (MJO58_10550); pyridoxal 5'-phosphate synthase pdxT subunit: pdxT (MJO58_10560).
  Chorismate => 4-Amino-4-deoxychorismate. Chorismate + L-Glutamine <=> 4-Amino-4-deoxychorismate + L-Glutamate (R01716, EC 2.6.1.85). Catalysed by para-aminobenzoate synthetase component II: MJO58_00080; para-aminobenzoate synthetase component I: MJO58_21970.
  4-Amino-4-deoxychorismate => 4-Aminobenzoate. 4-Amino-4-deoxychorismate <=> 4-Aminobenzoate + Pyruvate (R05553, EC 4.1.3.38). Catalysed by 4-amino-4-deoxychorismate lyase: MJO58_24210.
  Phylloquinone => Phylloquinol. Phylloquinone + NADH + H+ <=> Phylloquinol + NAD+ (R03816, EC 1.6.5.2). Catalysed by NAD(P)H dehydrogenase (quinone): wrbA (MJO58_08535).
  Heme => Heme O. Heme + H2O + trans,trans-Farnesyl diphosphate <=> Heme O + Diphosphate (R07411, EC 2.5.1.141). Catalysed by heme o synthase: MJO58_11300.
  Heme O => Heme A. Heme O + H2O + 2 Acceptor <=> Heme A + 2 Reduced acceptor (R07412, EC 1.17.99.9). Catalysed by heme a synthase: MJO58_11320.
  GTP => 7,8-Dihydroneopterin 3'-triphosphate. GTP + H2O <=> 7,8-Dihydroneopterin 3'-triphosphate + Formate (R00424, EC 3.5.4.16). Catalysed by GTP cyclohydrolase IA: folE (MJO58_25350).
  4-Methyl-5-(2-phosphooxyethyl)thiazole + 4-Amino-5-hydroxymethyl-2-methylpyrimidine diphosphate => Thiamin monophosphate. 4-Amino-5-hydroxymethyl-2-methylpyrimidine diphosphate + 4-Methyl-5-(2-phosphooxyethyl)thiazole <=> Diphosphate + Thiamin monophosphate (R03223, EC 2.5.1.3). Catalysed by thiamine-phosphate pyrophosphorylase: thiE.
  Menaquinone => Menaquinol. Menaquinone + H+ + NADH <=> Menaquinol + NAD+ (R02964, EC 1.6.5.2). Catalysed by NAD(P)H dehydrogenase (quinone): wrbA.
  NAD+ => NADP+. ATP + NAD+ <=> ADP + NADP+ (R00104, EC 2.7.1.23). Catalysed by NAD+ kinase: MJO58_12540.
  Dihydrofolate <=> Folate. Dihydrofolate + NAD+ <=> Folate + NADH + H+ (R02235, EC 1.5.1.3). Catalysed by dihydrofolate reductase: MJO58_09625.
  Folate => Tetrahydrofolate. Tetrahydrofolate + 2 NAD+ <=> Folate + 2 NADH + 2 H+ (R00937, EC 1.5.1.3). Catalysed by dihydrofolate reductase: MJO58_09625.
  Tetrahydrofolate <=> THF-L-glutamate. ATP + Tetrahydrofolate + L-Glutamate <=> ADP + Orthophosphate + THF-L-glutamate (R00942, EC 6.3.2.17). Catalysed by dihydrofolate synthase / folylpolyglutamate synthase: MJO58_19025.
  Folate => Tetrahydrofolate. Tetrahydrofolate + 2 NADP+ <=> Folate + 2 NADPH + 2 H+ (R00940, EC 1.5.1.3). Catalysed by dihydrofolate reductase: MJO58_09625.
  Dihydrofolate <=> Folate. Dihydrofolate + NADP+ <=> Folate + NADPH + H+ (R02236, EC 1.5.1.3). Catalysed by dihydrofolate reductase: MJO58_09625.
  4-Amino-5-hydroxymethyl-2-methylpyrimidine => 4-Amino-2-methyl-5-(phosphooxymethyl)pyrimidine. ATP + 4-Amino-5-hydroxymethyl-2-methylpyrimidine <=> ADP + 4-Amino-2-methyl-5-(phosphooxymethyl)pyrimidine (R03471, EC 2.7.1.49). Catalysed by hydroxymethylpyrimidine/phosphomethylpyrimidine kinase: thiD.
  Enzyme N6-(dihydrolipoyl)lysine <=> Enzyme N6-(lipoyl)lysine. Enzyme N6-(dihydrolipoyl)lysine + NAD+ <=> Enzyme N6-(lipoyl)lysine + NADH + H+ (R07618, EC 1.8.1.4). Catalysed by dihydrolipoyl dehydrogenase: lpdA (MJO58_03680).
  L-Methionine => S-Adenosyl-L-methionine. Orthophosphate + Diphosphate + S-Adenosyl-L-methionine <=> ATP + L-Methionine + H2O (R00177, EC 2.5.1.6). Catalysed by S-adenosylmethionine synthetase: metK (MJO58_11070).
  Nicotinamide => Nicotinate. Nicotinamide + H2O <=> Nicotinate + Ammonia (R01268, EC 3.5.1.19). Catalysed by nicotinamidase/pyrazinamidase: pncA (MJO58_15640).
  Nicotinate => Nicotinate D-ribonucleotide. Nicotinate D-ribonucleotide + Diphosphate + ADP + Orthophosphate <=> Nicotinate + 5-Phospho-alpha-D-ribose 1-diphosphate + ATP + H2O + H+ (R01724, EC 6.3.4.21). Catalysed by nicotinate phosphoribosyltransferase: MJO58_20020.
  Cob(I)alamin => Cobamide coenzyme. ATP + Cob(I)alamin <=> Triphosphate + Cobamide coenzyme (R01492, EC 2.5.1.17). Catalysed by cob(I)alamin adenosyltransferase: MJO58_20125; cob(I)alamin adenosyltransferase: cobO.
  L-Cysteine => [Enzyme]-S-sulfanylcysteine. [Enzyme]-cysteine + L-Cysteine <=> [Enzyme]-S-sulfanylcysteine + L-Alanine (R07460, EC 2.8.1.7). Catalysed by cysteine desulfurase: MJO58_08430.
  Reduced FMN => Dimethylbenzimidazole. Reduced FMN + Oxygen <=> Dimethylbenzimidazole + D-Erythrose 4-phosphate + H2O (R09083, EC 1.13.11.79). Catalysed by 5,6-dimethylbenzimidazole synthase: bluB (MJO58_02630).
  7,8-Dihydrobiopterin => Tetrahydrobiopterin. Tetrahydrobiopterin + NADP+ <=> 7,8-Dihydrobiopterin + NADPH + H+ (R11765, EC 1.5.1.3). Catalysed by dihydrofolate reductase: MJO58_09625.
  THF-polyglutamate <=> THF-polyglutamate. ATP + THF-polyglutamate(n) + L-Glutamate <=> ADP + Orthophosphate + THF-polyglutamate(n+1) (R04241, EC 6.3.2.17). Catalysed by dihydrofolate synthase / folylpolyglutamate synthase: MJO58_19025.

This pathway is Biosynthesis of cofactors - Mycobacterium lentiflavum.
KEGG pathway mlw01240

## Modules complete in this genome
  Adenine ribonucleotide biosynthesis, IMP => ADP,ATP (M00049)
  Pyrimidine ribonucleotide biosynthesis, UMP => UDP/UTP,CDP/CTP (M00052)
  NAD biosynthesis, aspartate => quinolinate => NAD (M00115)
  Pantothenate biosynthesis, valine/L-aspartate => pantothenate (M00119)
  Coenzyme A biosynthesis, pantothenate => CoA (M00120)
  Cobalamin biosynthesis, cobyrinate a,c-diamide => cobalamin (M00122)
  Biotin biosynthesis, pimeloyl-ACP/CoA => biotin (M00123)
  Siroheme biosynthesis, glutamyl-tRNA => siroheme (M00846)
  Lipoic acid biosynthesis, plants and bacteria, octanoyl-ACP => dihydrolipoyl-E2/H (M00881)
  Heme biosynthesis, bacteria, glutamyl-tRNA => coproporphyrin III => heme (M00926)
  Pyridoxal phosphate biosynthesis, R5P + glyceraldehyde-3P + glutamine => pyridoxal-P (M00916)
